Histidine metabolism in an organism or community that the file does not name
Subsystem of SRR9275152.asm1 (Gibbons-Lab/2021_microbiome_course_data), a genome-scale metabolic model of an organism or community that the file does not name. It holds 19 reactions and 17 genes.
The model file names no subsystems; reactions are grouped by the subsystem or pathway that their identifiers have in BiGG, VMH, KEGG or MetaCyc, so a group may be only a fragment of its pathway.

1. Allantoate amidinohydrolase  reversible (ALLTAHr), EC 3.5.3.4
   Allantoate + H2O ⇌ (-)-Ureidoglycolate + Urea  (cytosol)

2. N-Formyl-L-glutamate amidohydrolase (NFORGLUAH), EC 3.5.1.68
   N-Formyl-L-glutamate + H2O → Formate + L-Glutamate + H+  (cytosol)

3. Histidinol-phosphate transaminase (HSTPT), EC 2.6.1.9
   L-Glutamate + 3-(Imidazol-4-yl)-2-oxopropyl phosphate → 2-Oxoglutarate + L-Histidinol phosphate  (cytosol)
   Genes: k141_111_175 or k141_134_95 or k141_97_29 or (k141_111_175 and k141_5_7) or (k141_5_7 and k141_97_29)

4. Histidinol-phosphatase (HISTP), EC 3.1.3.15
   H2O + L-Histidinol phosphate → L-Histidinol + Phosphate  (cytosol)
   Genes: k141_134_96 or k141_49_20

5. Histidinol dehydrogenase, cytosol (HDH), EC 1.1.1.23
   H2O + L-Histidinol + 2 NAD+ → 3 H+ + L-Histidine + 2 NADH  (cytosol)
   Genes: k141_134_94

6. Histidase r (HISDr), EC 4.3.1.3
   L-Histidine → Ammonium + Urocanate  (cytosol)
   Genes: k141_41_25

7. Urocanase (URCN), EC 4.2.1.49
   H2O + Urocanate → 4-Imidazolone-5-propanoate  (cytosol)
   Genes: k141_41_19

8. Imidazolonepropionase (IZPN), EC 3.5.2.7
   4-Imidazolone-5-propanoate + H2O → N-Formimidoyl-L-glutamate  (cytosol)
   Genes: k141_41_23

9. Formimidoyltransferase cyclodeaminase (GluForTx), EC 2.1.2.5, 4.3.1.4
   N-Formimidoyl-L-glutamate + 5,6,7,8-Tetrahydrofolate → 5-Formiminotetrahydrofolate + L-Glutamate  (cytosol)
   Genes: k141_41_21

10. Histidinol dehydrogenase (HISTD), EC 1.1.1.23
   H2O + L-Histidinol + 2 NAD+ → 3 H+ + L-Histidine + 2 NADH  (cytosol)
   Genes: k141_134_94

11. Histidinol dehydrogenase step (Histidinal forming) (HISTDa)
   L-Histidinol + NAD+ ⇌ H+ + L-histidinal + NADH  (cytosol)
   Genes: k141_134_94

12. Histidinol dehydrogenase (histidine forming) (HISTDb)
   H2O + L-histidinal + NAD+ → 2 H+ + L-Histidine + NADH  (cytosol)
   Genes: k141_134_94

13. Phosphoribosylpyrophosphate synthetase (PRPPS), EC 2.7.6.1
   ATP + Alpha-D-Ribose 5-phosphate ⇌ AMP + H+ + 5-Phospho-alpha-D-ribose 1-diphosphate  (cytosol)
   Genes: k141_16_1

14. ATP phosphoribosyltransferase (ATPPRT), EC 2.4.2.17
   ATP + 5-Phospho-alpha-D-ribose 1-diphosphate → Diphosphate + 1-(5-Phosphoribosyl)-ATP  (cytosol)
   Genes: k141_134_93

15. Phosphoribosyl-ATP pyrophosphatase (PRATPP), EC 3.6.1.31
   H2O + 1-(5-Phosphoribosyl)-ATP → H+ + Diphosphate + 1-(5-Phosphoribosyl)-AMP  (cytosol)
   Genes: k141_11_16 or k141_134_94 or k141_5_10

16. Phosphoribosyl-AMP cyclohydrolase (PRAMPC), EC 3.5.4.19
   H2O + 1-(5-Phosphoribosyl)-AMP → 1-(5-Phosphoribosyl)-5-[(5-phosphoribosylamino)methylideneamino]imidazole-4-carboxamide  (cytosol)
   Genes: k141_134_94 or k141_5_10

17. 1-(5-phosphoribosyl)-5-[(5-phosphoribosylamino)methylideneamino)imidazole-4-carboxamide isomerase (PRMICI), EC 5.3.1.16
   1-(5-Phosphoribosyl)-5-[(5-phosphoribosylamino)methylideneamino]imidazole-4-carboxamide ⇌ 5-[(5-phospho-1-deoxyribulos-1-ylamino)methylideneamino]-1-(5-phosphoribosyl)imidazole-4-carboxamide  (cytosol)
   Genes: k141_5_8

18. Imidazole-glycerol-3-phosphate synthase (IG3PS), EC 2.4.2.-, 4.1.3.-
   L-Glutamine + 5-[(5-phospho-1-deoxyribulos-1-ylamino)methylideneamino]-1-(5-phosphoribosyl)imidazole-4-carboxamide → 5-Amino-1-(5-Phospho-D-ribosyl)imidazole-4-carboxamide + D-erythro-1-(Imidazol-4-yl)glycerol 3-phosphate + L-Glutamate + H+  (cytosol)
   Genes: k141_5_7 or k141_5_9 or (k141_5_7 and k141_5_9)

19. Imidazoleglycerol-phosphate dehydratase (IGPDH), EC 4.2.1.19
   D-erythro-1-(Imidazol-4-yl)glycerol 3-phosphate → H2O + 3-(Imidazol-4-yl)-2-oxopropyl phosphate  (cytosol)
   Genes: k141_134_96